Cardiolipin Biosynthesis CL(i-12:0/13:0/i-18:0/i-18:0) (SMP0306360)

Organism: Mus musculus
Category: Metabolite Pathway / Metabolic

Summary:
Cardiolipin (CL) is an important component of the inner mitochondrial membrane where it constitutes about 20% of the total lipid composition. It is essential for the optimal function of numerous enzymes that are involved in mitochondrial energy metabolism (Wikipedia). Cardiolipin biosynthesis occurs mainly in the mitochondria, but there also exists an alternative synthesis route for CDP-diacylglycerol that takes place in the endoplasmic reticulum. This second route may supplement this pathway. All membrane-localized enzymes are coloured dark green in the image. First, dihydroxyacetone phosphate (or glycerone phosphate) from glycolysis is used by the cytosolic enzyme glycerol-3-phosphate dehydrogenase [NAD(+)] to synthesize sn-glycerol 3-phosphate. Second, the mitochondrial outer membrane enzyme glycerol-3-phosphate acyltransferase esterifies an acyl-group to the sn-1 position of sn-glycerol 3-phosphate to form 1-acyl-sn-glycerol 3-phosphate (lysophosphatidic acid or LPA). Third, the enzyme 1-acyl-sn-glycerol-3-phosphate acyltransferase converts LPA into phosphatidic acid (PA or 1,2-diacyl-sn-glycerol 3-phosphate) by esterifying an acyl-group to the sn-2 position of the glycerol backbone. PA is then transferred to the inner mitochondrial membrane to continue cardiolipin synthesis. Fourth, magnesium-dependent phosphatidate cytidylyltransferase catalyzes the conversion of PA into CDP-diacylglycerol. Fifth, CDP-diacylglycerol--glycerol-3-phosphate 3-phosphatidyltransferase synthesizes phosphatidylglycerophosphate (PGP). Sixth, phosphatidylglycerophosphatase and protein-tyrosine phosphatase dephosphorylates PGP to form phosphatidylglycerol (PG). Last, cardiolipin synthase catalyzes the synthesis of cardiolipin by transferring a phosphatidyl group from a second CDP-diacylglycerol to PG. It requires a divalent metal cation cofactor.

References:
PMID 3027100, PMID 3755721, PMID 3015943, PMID 1721057, PMID 16682971, PMID 16141072